One subsystem of AGORA2 Escherichia coli MS 85 1, a genome-scale metabolic model of Escherichia coli MS 85 1, version 2.01: 9 reactions and 11 genes.

1. Ferrochelatase, Cytosol
   Fe2+ + Protoporphyrin => 2 proton + Protoheme  (cytosol)
   Genes: HMPREF9350_RS17270

2. Heme O synthase, EC 2.5.1.-
   Farnesyl diphosphate + Water + Protoheme => Heme O + Diphosphate  (cytosol)
   Genes: HMPREF9350_RS17505

3. glutamate-1-semialdehyde aminotransferase, EC 5.4.3.8
   L-Glutamate 1-semialdehyde <=> 5-Amino-4-oxopentanoate  (cytosol)
   Genes: HMPREF9350_RS11830

4. Porphobilinogen Synthase, EC 4.2.1.24
   2 5-Amino-4-oxopentanoate => 2 Water + proton + Porphobilinogen  (cytosol)
   Genes: HMPREF9350_RS17780

5. Hydroxymethylbilane Synthase, EC 2.5.1.61, 4.3.1.8
   Water + 4 Porphobilinogen => Hydroxymethylbilane + 4 Ammonium  (cytosol)
   Genes: HMPREF9350_RS08440

6. Uroporphyrinogen-Iii Synthase, EC 4.2.1.75
   Hydroxymethylbilane => Water + Uroporphyrinogen III  (cytosol)
   Genes: (WP_000026069.1 or HMPREF9350_RS08445) or (WP_001275861.1 or HMPREF9350_RS17940)

7. Uroporphyrinogen Decarboxylase (Uroporphyrinogen Iii), EC 4.1.1.37
   4 proton + Uroporphyrinogen III => 4 Carbon dioxide + Coproporphyrinogen III  (cytosol)
   Genes: HMPREF9350_RS02425

8. Coproporphyrinogen Oxidase (O2 Required), EC 1.3.3.3
   Coproporphyrinogen III + 2 proton + O2 => 2 Carbon dioxide + 2 Water + Protoporphyrinogen IX  (cytosol)
   Genes: HMPREF9350_RS18815

9. uroporphyrinogen decarboxylase (uroporphyrinogen I), EC 4.1.1.37
   UroporphyrinogenI + 4 proton => 4 Carbon dioxide + Coproporphyrinogen I  (cytosol)
   Genes: HMPREF9350_RS02425

Genes: HMPREF9350_RS18815, HMPREF9350_RS17270, HMPREF9350_RS11830, HMPREF9350_RS17505, HMPREF9350_RS08440, HMPREF9350_RS17780, WP_000026069.1, HMPREF9350_RS08445, WP_001275861.1, HMPREF9350_RS17940, HMPREF9350_RS02425

Subsystem: Heme synthesis